A KEGG organism pathway
Organism: Dysgonomonas sp. HDW5B (Prokaryotes > Bacteria > Bacteroidota > Dysgonomonas)
Genes are placed on KEGG's reference pathway by orthology. The organism may not use every step.
Only part of this genome's gene assignments is listed here.

## Reactions
- 4-Hydroxy-2-oxopentanoate => Pyruvate + Acetaldehyde. Acetaldehyde + Pyruvate <=> 4-Hydroxy-2-oxopentanoate (R00750, EC 4.1.3.39). Catalysed by 4-hydroxy 2-oxovalerate aldolase: G7051_03710.
- epsilon-Caprolactone => 6-Hydroxyhexanoic acid. epsilon-Caprolactone + H2O <=> 6-Hydroxyhexanoic acid (R03751, EC 3.1.1.17). Catalysed by gluconolactonase: G7051_01735.

Name of this pathway: Degradation of aromatic compounds - Dysgonomonas sp. HDW5B
KEGG pathway dyh01220
Class: Pathway map

Microorganisms are known to be capable of degrading diverse chemical substances including man-made chemicals in the environment that are mostly aromatic compounds. This diagram illustrates combination patterns of reaction modules for biodegradation of aromatic compounds, consisting of three main types of ring dihydroxylation modules, followed by meta- or ortho-cleavage modules, together with an optional preprocessing module for converting methyl group to carboxyl group on the aromatic ring.
